Serinicoccus-marinus (paromita98/RECONSTRUCTION-OF-GENOME-SCALE-METABOLIC-MODEL): 3-methylbutanol biosynthesis (engineered)
Organism: Serinicoccus marinus
25 reactions and 7 genes.

1. Ethanol:NAD+ oxidoreductase, EC 1.1.1.1
   NAD + Ethanol <-> H+ + NADH + Acetaldehyde  (cytosol)

2. (2R,3S)-3-methylmalate:NAD+ oxidoreductase, EC 1.1.1.85
   NAD + D-erythro-3-Methylmalate -> CO2 + NADH + 2-Oxobutyrate  (cytosol)
   Genes: NZ_CP043808_1_1212429_1213484 or NZ_CP043808_1_610533_611573

3. Glycerol:NAD+ oxidoreductase, EC 1.1.1.21, 1.1.1.139
   NAD + Glycerol <-> H+ + NADH + D-Glyceraldehyde  (cytosol)
   Genes: NZ_CP043808_1_1669640_1670455 or NZ_CP043808_1_2818949_2818134

4. acetyl-CoA:3-methyl-2-oxobutanoate C-acetyltransferase (thioester-hydrolysing, carboxymethyl-forming), EC 2.3.3.13, 4.1.3.12
   H2O + Acetyl-CoA + 3-Methyl-2-oxobutanoate -> H+ + CoA + 2-Isopropylmalate  (cytosol)
   Genes: NZ_CP043808_1_606909_605218

5. 2-Isopropylmalate hydro-lyase, EC 4.2.1.33
   2-Isopropylmalate <-> H2O + 2-Isopropylmaleate  (cytosol)
   Genes: NZ_CP043808_1_608985_608395 and NZ_CP043808_1_610408_609035

6. 3-Isopropylmalate hydro-lyase, EC 4.2.1.33
   3-Isopropylmalate <-> H2O + 2-Isopropylmaleate  (cytosol)
   Genes: NZ_CP043808_1_608985_608395 and NZ_CP043808_1_610408_609035

7. 3-isopropylmalate dehydratase, EC 4.2.1.33
   2-Isopropylmalate <-> 3-Isopropylmalate  (cytosol)
   Genes: NZ_CP043808_1_608985_608395 and NZ_CP043808_1_610408_609035

8. 3-Isopropylmalate:NAD+ oxidoreductase, EC 1.1.1.85
   NAD + 3-Isopropylmalate <-> H+ + NADH + 2-isopropyl-3-oxosuccinate  (cytosol)
   Genes: NZ_CP043808_1_1212429_1213484 or NZ_CP043808_1_610533_611573

9. 3-isopropylmalate dehydrogenase, EC 1.1.1.85
   NAD + 3-Isopropylmalate -> CO2 + NADH + 4MOP  (cytosol)
   Genes: NZ_CP043808_1_1212429_1213484 or NZ_CP043808_1_610533_611573

10. Retinol:NAD+ oxidoreductase, EC 1.1.1.1
   NAD + Retinol <-> H+ + NADH + Retinal  (cytosol)

11. Propane-1,3-diol:NAD+ 1-oxidoreductase, EC 1.1.1.1
   H+ + NADH + Propanal <-> NAD + Optal  (cytosol)

12. Phenylethylalcohol:NAD+ oxidoreductase, EC 1.1.1.1
   NAD + 2-phenylethanol <-> H+ + NADH + alpha-Tolualdehyde  (cytosol)

13. (3S)-3-Methyl-2-oxopentanoate carboxy-lyase, EC 4.1.1.72
   H+ + 3MOP -> CO2 + 2-Methylbutanal  (cytosol)

14. 4-Hydroxyphenylethanol:NAD+ oxidoreductase, EC 1.1.1.1
   NAD + Tyrosol <-> H+ + NADH + 4-Hydroxyphenylacetaldehyde  (cytosol)

15. rxn03282, EC 1.1.1.1
   NAD + 5beta-Cholestane-3alpha,7alpha,26-triol <-> H+ + NADH + 3alpha,7alpha-Dihydroxy-5beta-cholestan-26-al  (cytosol)

16. 3,4-Dihydroxyphenylethyleneglycol:NAD+ oxidoreductase, EC 1.1.1.1
   NAD + 3,4-Dihydroxyphenylethyleneglycol <-> H+ + NADH + 3,4-Dihydroxymandelaldehyde  (cytosol)

17. 3-Methylbutanol:NAD(P) oxidoreductase, EC 1.1.1.1
   NAD + Isoamyl alcohol <-> H+ + NADH + 3-Methylbutanal  (cytosol)

18. 1-hydroxymethylnaphthalene:NAD+ oxidoreductase, EC 1.1.1.1
   NAD + 1-Naphthalenemethanol <-> H+ + NADH + 1-Naphthaldehyde  (cytosol)

19. (2-naphthyl)methanol:NAD+ oxidoreductase, EC 1.1.1.1
   NAD + (2-Naphthyl)methanol <-> H+ + NADH + 2-Naphthaldehyde  (cytosol)

20. Trichloroethanol:NAD+ oxidoreductase, EC 1.1.1.1
   H+ + NADH + Chloral hydrate -> H2O + NAD + Trichloroethanol  (cytosol)

21. alcophosphamide:NAD+ oxidoreductase, EC 1.1.1.1
   H+ + NADH + Aldophosphamide <-> NAD + Alcophosphamide  (cytosol)

22. 2-phenyl-1,3-propanediol monocarbamate:NAD+ oxidoreductase, EC 1.1.1.1
   NAD + 2-Phenyl-1,3-propanediol monocarbamate <-> H+ + NADH + 3-Carbamoyl-2-phenylpropionaldehyde  (cytosol)

23. 4-hydroxy-5-phenyltetrahydro-1,3-oxazin-2-one:NAD+ oxidoreductase, EC 1.1.1.1
   NAD + 4-Hydroxy-5-phenyltetrahydro-1,3-oxazin-2-one <-> H+ + NADH + 5-Phenyl-1,3-oxazinane-2,4-dione  (cytosol)

24. trans-3-Chloro-2-propene-1-ol:NAD+ oxidoreductase, EC 1.1.1.1
   NAD + trans-3-Chloro-2-propene-1-ol <-> H+ + NADH + 3-Chloroallyl aldehyde  (cytosol)

25. cis-3-Chloro-2-propene-1-ol:NAD+ oxidoreductase, EC 1.1.1.1
   NAD + cis-3-Chloro-2-propene-1-ol <-> H+ + NADH + cis-3-Chloroallyl aldehyde  (cytosol)